Pathway: Arginine biosynthesis - Archaeoglobus fulgidus DSM 4304
KEGG pathway afu00220
Organism: Archaeoglobus fulgidus DSM 4304 (Prokaryotes > Archaea > Methanobacteriota > Archaeoglobus)
Derived from the reference map by orthology, which does not show that the pathway is active here.
Class: Metabolism > Amino acid metabolism

[Ornithine biosynthesis, glutamate => ornithine (module M00028, complete in this genome)]
Step 1: L-Glutamate => N-Acetyl-L-glutamate. Acetyl-CoA + L-Glutamate <=> CoA + N-Acetyl-L-glutamate (R00259, EC 2.3.1.1). Catalysed by glutamate N-acetyltransferase / amino-acid N-acetyltransferase: AF_1147.
Step 2: N-Acetyl-L-glutamate => N-Acetyl-L-glutamate 5-phosphate. ATP + N-Acetyl-L-glutamate <=> ADP + N-Acetyl-L-glutamate 5-phosphate (R02649, EC 2.7.2.8). Catalysed by acetylglutamate kinase: AF_1280.
Step 3: N-Acetyl-L-glutamate 5-phosphate => N-Acetyl-L-glutamate 5-semialdehyde. N-Acetyl-L-glutamate 5-semialdehyde + Orthophosphate + NADP+ <=> N-Acetyl-L-glutamate 5-phosphate + NADPH + H+ (R03443, EC 1.2.1.38). Catalysed by N-acetyl-gamma-glutamyl-phosphate reductase: AF_2071.
Step 4: N-Acetyl-L-glutamate 5-semialdehyde => N-Acetylornithine. N-Acetylornithine + 2-Oxoglutarate <=> N-Acetyl-L-glutamate 5-semialdehyde + L-Glutamate (R02283, EC 2.6.1.11). Catalysed by acetylornithine/N-succinyldiaminopimelate aminotransferase: AF_0080.
Step 5: N-Acetylornithine => L-Ornithine. N-Acetylornithine + H2O <=> Acetate + L-Ornithine (R00669, EC 3.5.1.16). Catalysed by acetylornithine deacetylase: AF_0522. Alternatively: N-Acetylornithine + L-Glutamate <=> L-Ornithine + N-Acetyl-L-glutamate (R02282, EC 2.3.1.35). Catalysed by glutamate N-acetyltransferase / amino-acid N-acetyltransferase: AF_1147.

[Arginine biosynthesis, ornithine => arginine (module M00844, complete in this genome)]
Step 1: Carbamoyl phosphate + L-Ornithine => L-Citrulline. Carbamoyl phosphate + L-Ornithine <=> Orthophosphate + L-Citrulline (R01398, EC 2.1.3.3). Catalysed by ornithine carbamoyltransferase: AF_1255.
Step 2: L-Citrulline + L-Aspartate => N-(L-Arginino)succinate. ATP + L-Citrulline + L-Aspartate <=> AMP + Diphosphate + N-(L-Arginino)succinate (R01954, EC 6.3.4.5). Catalysed by argininosuccinate synthase: AF_2252.
Step 3: N-(L-Arginino)succinate => L-Arginine + Fumarate. N-(L-Arginino)succinate <=> Fumarate + L-Arginine (R01086, EC 4.3.2.1). Catalysed by argininosuccinate lyase: AF_0883.

[Ornithine-ammonia cycle (module M00978, partly present)]
Step 1: Ammonia => L-Glutamine. ATP + L-Glutamate + Ammonia <=> ADP + Orthophosphate + L-Glutamine (R00253, EC 6.3.1.2). Catalysed by glutamine synthetase: AF_0949.
Step 2: L-Glutamine => Carbamoyl phosphate. 2 ATP + L-Glutamine + HCO3- + H2O <=> 2 ADP + Orthophosphate + L-Glutamate + Carbamoyl phosphate (R00575, EC 6.3.5.5). Catalysed by carbamoyl-phosphate synthase large subunit: AF_1274; carbamoyl-phosphate synthase small subunit: AF_1273.
Step 3: Carbamoyl phosphate => L-Citrulline. Reaction R01398 (AF_1255), as in step 1 of module M00844.
Step 4: L-Citrulline => N-(L-Arginino)succinate. Reaction R01954 (AF_2252), as in step 2 of module M00844.
Step 5: N-(L-Arginino)succinate => L-Arginine. Reaction R01086 (AF_0883), as in step 3 of module M00844.
Step 6: L-Arginine => CO2 + Ammonia. Reaction R13308. No gene is listed for this step.

[Further reactions]
- N-Acetyl-L-citrulline => L-Citrulline. N-Acetyl-L-citrulline + H2O <=> Acetate + L-Citrulline (R09107, EC 3.5.1.16). Catalysed by acetylornithine deacetylase: AF_0522.
- L-Glutamine => Ammonia. L-Glutamine + H2O <=> L-Glutamate + Ammonia (R00256, EC 3.5.1.2, 6.3.5.5). Catalysed by carbamoyl-phosphate synthase large subunit: AF_1274; carbamoyl-phosphate synthase small subunit: AF_1273; phosphoribosylformylglycinamidine synthase subunit PurQ / glutaminase: AF_1260.
- 2-Oxoglutarate => L-Glutamate. L-Aspartate + 2-Oxoglutarate <=> Oxaloacetate + L-Glutamate (R00355, EC 2.6.1.1). Catalysed by aspartate aminotransferase: AF_2129, AF_2366.

[Compounds on the reference map, across all species]
CO2; Ammonia; L-Glutamate; 2-Oxoglutarate; L-Aspartate; L-Arginine; L-Glutamine; L-Ornithine; Urea; Fumarate; Carbamoyl phosphate; L-Citrulline; N-Acetylornithine; N-Acetyl-L-glutamate; Urea-1-carboxylate; N-Acetyl-L-glutamate 5-semialdehyde; N-(L-Arginino)succinate; N-Acetyl-L-glutamate 5-phosphate; N-Acetyl-L-citrulline; LysW-L-glutamate; LysW-L-glutamyl 5-phosphate; LysW-L-glutamate 5-semialdehyde; LysW-L-ornithine

[Modules complete in this genome]
- Ornithine biosynthesis, glutamate => ornithine (M00028)
- Arginine biosynthesis, ornithine => arginine (M00844)

[Related pathways]
- Citrate cycle (TCA cycle); Pyrimidine metabolism; Alanine, aspartate and glutamate metabolism; Arginine and proline metabolism; D-Amino acid metabolism; Nitrogen metabolism
